filtered-Reactions.tbl (DriesClose/Validation-PaRMMoSaHN): L-phenylalanine degradation IV (mammalian, via side chain)
Organism: an organism or community that the file does not name
3 reactions and 3 genes.

reaction | equation | compartment | EC | gene rule | PMID
rxn00483_c0: L-Tryptophan:2-oxoglutarate aminotransferase | 2-Oxoglutarate + L-Tryptophan <-> L-Glutamate + Indolepyruvate | cytosol | 2.6.1.1, 2.6.1.57, 2.6.1.27 | BCPNCO_02110 or BCPNCO_09390 or BCPNCO_12185 | -
rxn00493_c0: L-Phenylalanine:2-oxoglutarate aminotransferase | 2-Oxoglutarate + L-Phenylalanine <-> L-Glutamate + Phenylpyruvate | cytosol | 2.6.1.1, 2.6.1.57, 2.6.1.27 | BCPNCO_02110 or BCPNCO_09390 or BCPNCO_12185 | -
rxn01947_c0: 5-Hydroxy-L-tryptophan:2-oxoglutarate aminotransferase | 2-Oxoglutarate + 5-Hydroxy-L-tryptophan <-> L-Glutamate + 5-Hydroxyindolepyruvate | cytosol | 2.6.1.1, 2.6.1.57, 2.6.1.27 | BCPNCO_02110 or BCPNCO_09390 or BCPNCO_12185 | -

Genes: BCPNCO_02110, BCPNCO_09390, BCPNCO_12185